AGORA2 Citrobacter freundii GTC 09479: Miscellaneous
Organism: Citrobacter freundii GTC 09479
17 reactions and 30 genes.

1. ADP:alpha-D-aldose-1-phosphate adenylyltransferase (AAPAT)
   ADP + beta-L-Aldose 1-phosphate ⇌ ADP-aldose + phosphate  (cytosol)
   Genes: WP_003846551.1

2. Amide hydrolase (AMDH)
   Amide + H2O ⇌ R total + Ammonium  (cytosol)
   Genes: H262_RS00955 or H262_RS09120 or argE

3. cyclic 2,3-diphosphoglycerate synthase (CSDPGS)
   2,3-bisphosphonato-D-glycerate(5-) + ATP + H+ ⇌ ADP + Cyclic 2,3-bisphospho-D-glycerate + phosphate  (cytosol)
   Genes: WP_003846553.1 or H262_RS06425

4. D-Glyceraldehyde 3-phosphate phosphatase (GLYALDPP)
   L-arginine + Glyceraldehyde 3-phosphate ⇌ H+ + L-N2-(2-Carboxyethyl)arginine + phosphate  (cytosol)
   Genes: H262_RS14670 or murA

5. Carboxylic Acid Dissociation (H2CO3D), EC 4.2.1.1
   CO2 + H2O ⇌ H+ + Bicarbonate  (cytosol)
   Genes: (H262_RS0122775 or H262_RS09880 or JMV71_RS05545 or H262_RS09100 or WP_032939203.1) or can

6. Peptidylproline Cis-Trans-Isomerase (HMR_9492), EC 5.2.1.8
   Peptidylproline-(Omega=0) ⇌ Peptidylproline-(Omega=180)  (cytosol)
   Genes: WP_003847575.1 or slyD

7. Histone Acetyltransferase (HMR_9495), EC 2.3.1.48
   Histone-N6-Acetyl-L-Lysine + CoA ⇌ Histone-L-Lysine + Acetyl-CoA  (cytosol)
   Genes: plsC

8. Aminoacyl-tRNA Aminoacylhydrolase (HMR_9522), EC 3.1.1.29
   N-Substituted-Aminoacyl-tRNA + H2O → N-Substituted-Amino-Acid + tRNA  (cytosol)
   Genes: H262_RS15915

9. 2-Oxo-acid carboxy-lyase (OACL)
   2-Oxocarboxylate + H+ ⇌ Aldehyde + CO2  (cytosol)
   Genes: H262_RS13485

10. primary_alcohol:NAD+ oxidoreductase (POHNADOR)
   Primary alcohol + NAD+ ⇌ Aldehyde + H+ + NADH  (cytosol)
   Genes: H262_RS19585 or JMV71_RS11640 or H262_RS20005 or H262_RS14290 or H262_RS16365

11. alcohol:NAD+ oxidoreductase (OHNADOR)
   2-Hydroxymethylnaphthalene + NAD+ ⇌ 2-Naphthaldehyde + H+ + NADH  (cytosol)
   Genes: H262_RS20005 or H262_RS19585 or JMV71_RS11640 or H262_RS16365 or H262_RS14290

12. alcohol:NAD+ oxidoreductase (OHOR)
   1-Hydroxymethylnaphthalene + NAD+ ⇌ 1-Naphthaldehyde + H+ + NADH  (cytosol)
   Genes: JMV71_RS11640 or H262_RS19585 or H262_RS20005 or H262_RS16365 or H262_RS14290

13. Orthophosphoric-monoester phosphohydrolase (alkaline optimum) (OPMEPH)
   H2O + Phosphate monoester ⇌ H+ + alcohol + phosphate  (cytosol)
   Genes: WP_003840602.1

14. NAD+:peptide-diphthamide N-(ADP-D-ribosyl)transferase (PDT)
   NAD+ + Peptide diphthamide ⇌ H+ + Nicotinamide + Peptide N-(ADP-D-ribosyl)diphthamide  (cytosol)
   Genes: H262_RS10620 or WP_003845626.1

15. [Acetyl-CoA carboxylase] phosphate phosphohydrolase (PPH)
   [Acetyl-CoA carboxylase] phosphate + H2O ⇌ [Acetyl-CoA carboxylase] + H+ + phosphate  (cytosol)
   Genes: wzb

16. Peroxidase (Multiple Substrates) (PRDX), EC 1.11.1.21, 1.11.1.6, 1.11.1.7
   Hydrogen peroxide + methanol → formaldehyde + 2 H2O  (cytosol)
   Genes: (H262_RS22520 or H262_RS00925) or H262_RS00925

17. Secondary_alcohol:NAD+ oxidoreductase (SOHOR)
   Secondary alcohol + NAD+ ⇌ H+ + Ketone + NADH  (cytosol)
   Genes: H262_RS16365 or H262_RS14290 or JMV71_RS11640 or H262_RS19585 or H262_RS20005